Model_iJN678 (Doeme/ISB18): Glutathione metabolism
Organism: Synechocystis sp. PCC 6803
3 reactions and 4 genes.

reaction | equation | compartment | EC | gene rule | PMID
G6PBDH: Beta-D-Glucose-6-phosphate NADP+ 1-oxoreductase | D-Glucose 6-phosphate + NADP+ → H+ + NADPH + 6-phospho-D-glucono-1,5-lactone | cytosol | 1.1.1.49 | slr1843 | -
GTHP | Hydrogen peroxide + 2 Reduced glutathione ⇌ 2 H2O + Oxidized glutathione | cytosol | 1.11.1.9 | slr1992 or slr1171 | -
GTHRDH_syn: Glutathione hydralase (periplasmic) | H2O + Reduced glutathione → L-Glutamate + Cys-Gly | cytosol | 2.3.2.2 | slr1269 | -